A KEGG organism pathway
Organism: Streptomyces sp. HU2014 (Prokaryotes > Bacteria > Actinomycetota > Streptomyces)
Genes are placed on KEGG's reference pathway by orthology. The organism may not use every step.
Only part of this genome's gene assignments is listed here.

Reactions
- L-Selenocysteine => L-Alanine + Hydrogen selenide. L-Selenocysteine + Reduced acceptor <=> Hydrogen selenide + L-Alanine + Acceptor (R03599, EC 4.4.1.16). Catalysed by cysteine desulfurase / selenocysteine lyase: M1P56_09065.
- Selenate => Adenylyl selenate. ATP + Selenate <=> Diphosphate + Adenylyl selenate (R04929, EC 2.7.7.4). Catalysed by bifunctional enzyme CysN/CysC: cysN (M1P56_25065); sulfate adenylyltransferase subunit 2: cysD (M1P56_15460), cysD (M1P56_24140), cysD (M1P56_25070).
- L-Selenocysteine => L-Selenocystathionine. O-Phosphorylhomoserine + L-Selenocysteine <=> L-Selenocystathionine + Orthophosphate (R04944, EC 2.5.1.48). Catalysed by cystathionine gamma-synthase: M1P56_29520.
- Selenohomocysteine => L-Selenomethionine. Selenohomocysteine + 5-Methyltetrahydropteroyltri-L-glutamate <=> L-Selenomethionine + Tetrahydropteroyltri-L-glutamate (R09365, EC 2.1.1.13, 2.1.1.14). Catalysed by 5-methyltetrahydrofolate--homocysteine methyltransferase: metH (M1P56_08620); 5-methyltetrahydropteroyltriglutamate--homocysteine methyltransferase: metE (M1P56_13805).
- L-Selenocysteine => L-Selenocystathionine. O-Succinyl-L-homoserine + L-Selenocysteine <=> L-Selenocystathionine + Succinate (R04946, EC 2.5.1.48). Catalysed by cystathionine gamma-synthase: M1P56_29520.
- Selenite => Hydrogen selenide. Hydrogen selenide + 3 NADP+ + 3 H2O <=> Selenite + 3 NADPH + 5 H+ (R03596, EC 1.8.1.9). Catalysed by thioredoxin reductase (NADPH): trxB (M1P56_33945).
- Methylselenic acid => Methaneselenol. 2 NADPH + 2 H+ + Methylselenic acid <=> 2 NADP+ + 2 H2O + Methaneselenol (R09372, EC 1.8.1.9). Catalysed by thioredoxin reductase (NADPH): trxB.

This pathway is Selenocompound metabolism - Streptomyces sp. HU2014.
KEGG pathway sthu00450
Class: Metabolism > Metabolism of other amino acids
